Model Exported from COBRA Toolbox (arendma/COMMIT): Carotenoid biosynthesis
Organism: Chlamydomonas reinhardtii
28 reactions and 21 genes.

- gamma-Carotene <=> beta-Carotene in the thylakoid Lumen. lycopene cyclase (beta-carotene producing) (EC 5.5.1.19), encoded by Cre08.g358538.t1.1.
- beta-Carotene + H+ + NADPH + O2 <=> beta-Cryptoxanthin + H2O + NADP+ in the thylakoid Lumen. beta-carotene hydroxylase, encoded by Cre17.g731700.t1.1 or Cre02.g112850.t1.1 or Cre04.g215050.t1.2.
- beta-Cryptoxanthin + H+ + NADPH + O2 <=> H2O + NADP+ + Zeaxanthin in the thylakoid Lumen. beta-Cryptoxanthin hydroxylase, encoded by Cre17.g731700.t1.1 or Cre02.g112850.t1.1 or Cre04.g215050.t1.2.
- Antheraxanthin + Ascorbate <=> Dehydroascorbate + H2O + Zeaxanthin in the thylakoid Lumen. antheraxanthin:ascorbate oxidoreductase (EC 1.23.5.1), encoded by Cre09.g388060.t1.1.
- Ascorbate + Violaxanthin <=> Antheraxanthin + Dehydroascorbate + H2O in the thylakoid Lumen. violaxanthin:ascorbate oxidoreductase (EC 1.23.5.1), encoded by Cre09.g388060.t1.1.
- Antheraxanthin + H+ + NADPH + O2 => H2O + NADP+ + Violaxanthin in the thylakoid Lumen. antheraxanthin,NADH:oxygen oxidoreductase (EC 1.14.13.90), encoded by Cre02.g082550.t1.2.
- Violaxanthin <=> Neoxanthin in the thylakoid Lumen. neoxanthin synthase (EC 5.3.99.9), no gene assigned.
- H+ + NADPH + O2 + Zeaxanthin => Antheraxanthin + H2O + NADP+ in the thylakoid Lumen. zeaxanthin,NADH:oxygen oxidoreductase (EC 1.14.13.90), encoded by Cre02.g082550.t1.2.
- beta-Carotene + Reduced ferredoxin + O2 <=> Echinenone + Oxidized ferredoxin + 2 H+ + H2O in the thylakoid Lumen. beta-carotene ketolase, encoded by Cre14.g626700.t1.2 and Cre04.g215000.t1.2.
- alpha-Carotene + H+ + NADPH + O2 => H2O + NADP+ + Zeinoxanthin in the thylakoid Lumen. alpha-carotene hydroxylase (zeinoxanthin forming) (EC 1.14.99), encoded by Cre17.g731700.t1.1 or Cre02.g112850.t1.1 or Cre04.g215050.t1.2.
- H+ + NADPH + O2 + Zeinoxanthin => H2O + Lutein + NADP+ in the thylakoid Lumen. zeinoxanthin hydroxylase (EC 1.14.99.45), encoded by Cre01.g027550.t1.1 or Cre16.g678437.t1.1 or Cre02.g142266.t1.1 or Cre08.g373100.t1.1.
- H+ + Lutein + NADPH + O2 <=> H2O + Loroxanthin + NADP+ in the thylakoid Lumen. lutein hydroxylase, no gene assigned.
- alpha-Carotene + H+ + NADPH + O2 => alpha-Cryptoxanthin + H2O + NADP+ in the thylakoid Lumen. alpha-carotene hydroxylase (alpha-cryptoxanthin forming) (EC 1.14.99), encoded by Cre01.g027550.t1.1 or Cre16.g678437.t1.1 or Cre02.g142266.t1.1 or Cre08.g373100.t1.1.
- alpha-Cryptoxanthin + H+ + NADPH + O2 => H2O + Lutein + NADP+ in the thylakoid Lumen. cryptoxanthin hydroxylase (EC 1.14.99.45), no gene assigned.
- 2 Geranylgeranyl diphosphate => 2 H+ + Phytoene + 2 Diphosphate in the chloroplast. phytoene synthase, encoded by Cre02.g095092.t1.1.
- Phytoene + oxidized plastoquinone <=> Phytofluene + reduced plastoquinone in the chloroplast. phytoene desaturase (1), encoded by Cre12.g509650.t1.2.
- Phytofluene + oxidized plastoquinone <=> reduced plastoquinone + zeta-Carotene in the chloroplast. phytoene desaturase (2), encoded by Cre12.g509650.t1.2.
- Neurosporene + O2 + reduced plastoquinone <=> 2 H2O + Lycopene + oxidized plastoquinone in the chloroplast. Neurosporene oxidoreductase, encoded by Cre07.g314150.t1.2.
- Lycopene <=> delta-Carotene in the chloroplast. lycopene cyclase (delta-carotene producing) (EC 5.5.1.18), encoded by Cre06.g267600.t1.2 or Cre06.g267600.t2.1.
- delta-Carotene <=> alpha-Carotene in the chloroplast. lycopene cyclase (alpha-carotene producing) (EC 5.5.1.19), encoded by Cre08.g358538.t1.1.
- delta-Carotene <=> epsilon-Carotene in the chloroplast. lycopene cyclase (epsilon-carotene producing) (EC 5.5.1.18), encoded by Cre06.g267600.t1.2 or Cre06.g267600.t2.1.
- Lycopene <=> gamma-Carotene in the chloroplast. lycopene cyclase (gamma-carotene producing) (EC 5.5.1.19), encoded by Cre08.g358538.t1.1.
- 7,9,7',9'-tetracis-Lycopene <=> Lycopene in the chloroplast. 7,9,7',9'-tetracis-lycopene cis-trans-isomerase, encoded by Cre16.g651923.t1.2 or Cre09.g407200.t1.2 or Cre16.g651900.t1.1.
- O2 + reduced plastoquinone + zeta-Carotene <=> 2 H2O + Neurosporene + oxidized plastoquinone in the chloroplast. zeta-carotene desaturase, encoded by Cre07.g314150.t1.2.
- Phytoene + oxidized plastoquinone => 15,9'-dicis-Phytofluene + reduced plastoquinone in the chloroplast. 15-cis-phytoene:plastoquinone oxidoreductase, encoded by Cre12.g509650.t1.2.
- 15,9'-dicis-Phytofluene + oxidized plastoquinone => reduced plastoquinone + 9,15,9'-tricis-zeta-Carotene in the chloroplast. 15,9'-dicis-phytofluene:plastoquinone oxidoreductase, encoded by Cre12.g509650.t1.2.
- 9,15,9'-tricis-zeta-Carotene <=> 9,9'-dicis-zeta-Carotene in the chloroplast. 9,15,9'-tricis-zeta-carotene cis-trans-isomerase, encoded by Cre19.g750247.t1.1.
- 9,9'-dicis-zeta-Carotene + 2 oxidized plastoquinone => 2 reduced plastoquinone + 7,9,7',9'-tetracis-Lycopene in the chloroplast. 9,9'-dicis-zeta-carotene:quinone oxidoreductase, encoded by Cre07.g314150.t1.2.

Genes: Cre09.g388060.t1.1, Cre17.g731700.t1.1, Cre02.g112850.t1.1, Cre04.g215050.t1.2, Cre14.g626700.t1.2, Cre04.g215000.t1.2, Cre08.g358538.t1.1, Cre06.g267600.t1.2, Cre06.g267600.t2.1, Cre07.g314150.t1.2, Cre12.g509650.t1.2, Cre19.g750247.t1.1, Cre16.g651923.t1.2, Cre09.g407200.t1.2, Cre16.g651900.t1.1, Cre02.g082550.t1.2, Cre01.g027550.t1.1, Cre16.g678437.t1.1, Cre02.g142266.t1.1, Cre08.g373100.t1.1, Cre02.g095092.t1.1